# Aminoacyl-tRNA biosynthesis - Streptococcus pneumoniae gamPNI0373 (virulent serotype 1)
KEGG pathway spng00970
Organism: Streptococcus pneumoniae gamPNI0373 (virulent serotype 1) (Prokaryotes > Bacteria > Bacilli > Streptococcus)
Projected from a reference pathway through KEGG orthologs, so not all of it need apply to this organism.
Class: Genetic Information Processing > Translation

Reactions
L-Tyrosine => L-Tyrosyl-tRNA(Tyr). ATP + L-Tyrosine + tRNA(Tyr) <=> AMP + Diphosphate + L-Tyrosyl-tRNA(Tyr) (R02918, EC 6.1.1.1). Catalysed by tyrosyl-tRNA synthetase: HMPREF1038_02111.
L-Alanine => L-Alanyl-tRNA. ATP + L-Alanine + tRNA(Ala) <=> AMP + Diphosphate + L-Alanyl-tRNA (R03038, EC 6.1.1.7). Catalysed by alanyl-tRNA synthetase: alaS (HMPREF1038_01371).
L-Arginine => L-Arginyl-tRNA(Arg). ATP + L-Arginine + tRNA(Arg) <=> AMP + Diphosphate + L-Arginyl-tRNA(Arg) (R03646, EC 6.1.1.19). Catalysed by arginyl-tRNA synthetase: argS (HMPREF1038_02088).
L-Asparagine => L-Asparaginyl-tRNA(Asn). ATP + L-Asparagine + tRNA(Asn) <=> AMP + Diphosphate + L-Asparaginyl-tRNA(Asn) (R03648, EC 6.1.1.22). Catalysed by asparaginyl-tRNA synthetase: HMPREF1038_01528.
L-Asparaginyl-tRNA(Asn) => L-Aspartyl-tRNA(Asn). L-Asparaginyl-tRNA(Asn) + L-Glutamate + Orthophosphate + ADP <=> L-Aspartyl-tRNA(Asn) + L-Glutamine + ATP + H2O (R04212, EC 6.3.5.6). Catalysed by aspartyl-tRNA(Asn)/glutamyl-tRNA(Gln) amidotransferase subunit A: gatA (HMPREF1038_00479); aspartyl-tRNA(Asn)/glutamyl-tRNA(Gln) amidotransferase subunit B: gatB (HMPREF1038_00478); aspartyl-tRNA(Asn)/glutamyl-tRNA(Gln) amidotransferase subunit C: gatC (HMPREF1038_00480).
L-Cysteine => L-Cysteinyl-tRNA(Cys). ATP + L-Cysteine + tRNA(Cys) <=> AMP + Diphosphate + L-Cysteinyl-tRNA(Cys) (R03650, EC 6.1.1.16). Catalysed by cysteinyl-tRNA synthetase: HMPREF1038_00616.
L-Glutamate => L-Glutamyl-tRNA(Gln). ATP + L-Glutamate + tRNA(Gln) <=> AMP + Diphosphate + L-Glutamyl-tRNA(Gln) (R03651, EC 6.1.1.24). Catalysed by nondiscriminating glutamyl-tRNA synthetase: HMPREF1038_02079.
Glutaminyl-tRNA => L-Glutamyl-tRNA(Gln). Glutaminyl-tRNA + L-Glutamate + Orthophosphate + ADP <=> L-Glutamyl-tRNA(Gln) + L-Glutamine + ATP + H2O (R03905, EC 6.3.5.7). Catalysed by aspartyl-tRNA(Asn)/glutamyl-tRNA(Gln) amidotransferase subunit A: gatA; aspartyl-tRNA(Asn)/glutamyl-tRNA(Gln) amidotransferase subunit B: gatB; aspartyl-tRNA(Asn)/glutamyl-tRNA(Gln) amidotransferase subunit C: gatC.
Glycine => Glycyl-tRNA(Gly). ATP + Glycine + tRNA(Gly) <=> AMP + Diphosphate + Glycyl-tRNA(Gly) (R03654, EC 6.1.1.14). Catalysed by glycyl-tRNA synthetase alpha chain: HMPREF1038_01462; glycyl-tRNA synthetase beta chain: HMPREF1038_01461.
L-Histidine => L-Histidyl-tRNA(His). ATP + L-Histidine + tRNA(His) <=> AMP + Diphosphate + L-Histidyl-tRNA(His) (R03655, EC 6.1.1.21). Catalysed by histidyl-tRNA synthetase: HMPREF1038_02136.
L-Isoleucine => L-Isoleucyl-tRNA(Ile). ATP + L-Isoleucine + tRNA(Ile) <=> AMP + Diphosphate + L-Isoleucyl-tRNA(Ile) (R03656, EC 6.1.1.5). Catalysed by isoleucyl-tRNA synthetase: ileS (HMPREF1038_01643).
L-Leucine => L-Leucyl-tRNA. ATP + L-Leucine + tRNA(Leu) <=> AMP + Diphosphate + L-Leucyl-tRNA (R03657, EC 6.1.1.4). Catalysed by leucyl-tRNA synthetase: leuS (HMPREF1038_00312).
L-Lysine => L-Lysyl-tRNA. ATP + L-Lysine + tRNA(Lys) <=> AMP + Diphosphate + L-Lysyl-tRNA (R03658, EC 6.1.1.6). Catalysed by lysyl-tRNA synthetase, class II: lysS (HMPREF1038_00730).
L-Methionine => L-Methionyl-tRNA. ATP + L-Methionine + tRNA(Met) <=> AMP + Diphosphate + L-Methionyl-tRNA (R03659, EC 6.1.1.10). Catalysed by methionyl-tRNA synthetase: metG (HMPREF1038_00798).
L-Methionyl-tRNA + 10-Formyltetrahydrofolate <=> Tetrahydrofolate + N-Formylmethionyl-tRNA (R03940, EC 2.1.2.9). Catalysed by methionyl-tRNA formyltransferase: fmt (HMPREF1038_01715).
L-Phenylalanine => L-Phenylalanyl-tRNA(Phe). ATP + L-Phenylalanine + tRNA(Phe) <=> AMP + Diphosphate + L-Phenylalanyl-tRNA(Phe) (R03660, EC 6.1.1.20). Catalysed by phenylalanyl-tRNA synthetase alpha chain: HMPREF1038_00603; phenylalanyl-tRNA synthetase beta chain: HMPREF1038_00605.
L-Proline => L-Prolyl-tRNA(Pro). ATP + L-Proline + tRNA(Pro) <=> AMP + Diphosphate + L-Prolyl-tRNA(Pro) (R03661, EC 6.1.1.15). Catalysed by prolyl-tRNA synthetase: proS (HMPREF1038_00320).
L-Serine => L-Seryl-tRNA(Ser). ATP + L-Serine + tRNA(Ser) <=> AMP + Diphosphate + L-Seryl-tRNA(Ser) (R03662, EC 6.1.1.11). Catalysed by seryl-tRNA synthetase: serS (HMPREF1038_00455).
L-Threonine => L-Threonyl-tRNA(Thr). ATP + L-Threonine + tRNA(Thr) <=> AMP + Diphosphate + L-Threonyl-tRNA(Thr) (R03663, EC 6.1.1.3). Catalysed by threonyl-tRNA synthetase: HMPREF1038_01615.
L-Tryptophan => L-Tryptophanyl-tRNA(Trp). ATP + L-Tryptophan + tRNA(Trp) <=> AMP + Diphosphate + L-Tryptophanyl-tRNA(Trp) (R03664, EC 6.1.1.2). Catalysed by tryptophanyl-tRNA synthetase: HMPREF1038_02237.
L-Valine => L-Valyl-tRNA(Val). ATP + L-Valine + tRNA(Val) <=> AMP + Diphosphate + L-Valyl-tRNA(Val) (R03665, EC 6.1.1.9). Catalysed by valyl-tRNA synthetase: valS (HMPREF1038_00593).
L-Aspartate => L-Aspartyl-tRNA(Asp). tRNA(Asp) + L-Aspartate + ATP <=> L-Aspartyl-tRNA(Asp) + Diphosphate + AMP (R05577, EC 6.1.1.12). Catalysed by aspartyl-tRNA synthetase: HMPREF1038_02127.
L-Glutamate => L-Glutamyl-tRNA(Glu). tRNA(Glu) + L-Glutamate + ATP <=> L-Glutamyl-tRNA(Glu) + Diphosphate + AMP (R05578, EC 6.1.1.24). Catalysed by nondiscriminating glutamyl-tRNA synthetase: HMPREF1038_02079.
L-Serine => L-Seryl-tRNA(Sec). ATP + L-Serine + tRNA(Sec) <=> AMP + Diphosphate + L-Seryl-tRNA(Sec) (R08218, EC 6.1.1.11). Catalysed by seryl-tRNA synthetase: serS.

Other genes on the map
HMPREF1038_00016: tRNA-Ala [K14218]
HMPREF1038_01891: tRNA-Ala [K14218]
HMPREF1038_02076: tRNA-Ala [K14218]
HMPREF1038_02001: tRNA-Ala [K14218]
HMPREF1038_01252: tRNA-Arg [K14219]
HMPREF1038_01993: tRNA-Arg [K14219]
HMPREF1038_02246: tRNA-Arg [K14219]
HMPREF1038_01298: tRNA-Arg [K14219]
HMPREF1038_01883: tRNA-Arg [K14219]
HMPREF1038_00017: tRNA-Asn [K14220]
HMPREF1038_02243: tRNA-Asn [K14220]
HMPREF1038_01889: tRNA-Asp [K14221]
HMPREF1038_01999: tRNA-Asp [K14221]
HMPREF1038_01943: tRNA-Cys [K14222]
HMPREF1038_00874: tRNA-Gln [K14223]
HMPREF1038_02066: tRNA-Gln [K14223]
HMPREF1038_00015: tRNA-Glu [K14224]
HMPREF1038_02002: tRNA-Glu [K14224]
HMPREF1038_02077: tRNA-Glu [K14224]
HMPREF1038_01892: tRNA-Glu [K14224]
HMPREF1038_01885: tRNA-Gly [K14225]
HMPREF1038_01876: tRNA-Gly [K14225]
HMPREF1038_01995: tRNA-Gly [K14225]
HMPREF1038_02074: tRNA-Gly [K14225]
HMPREF1038_02067: tRNA-His [K14226]
HMPREF1038_01875: tRNA-Ile [K14227]
HMPREF1038_02073: tRNA-Ile [K14227]
HMPREF1038_01884: tRNA-Leu [K14228]
HMPREF1038_02065: tRNA-Leu [K14228]
HMPREF1038_01994: tRNA-Leu [K14228]
HMPREF1038_01566: tRNA-Leu [K14228]
HMPREF1038_01887: tRNA-Leu [K14228]
HMPREF1038_01997: tRNA-Leu [K14228]
HMPREF1038_01888: tRNA-Lys [K14229]
HMPREF1038_01756: tRNA-Lys [K14229]
HMPREF1038_01998: tRNA-Lys [K14229]
HMPREF1038_01881: tRNA-Met [K14230]
HMPREF1038_01880: tRNA-Met [K14230]
HMPREF1038_01878: tRNA-Met [K14230]
HMPREF1038_02071: tRNA-Met [K14230]
HMPREF1038_01877: tRNA-Phe [K14231]
HMPREF1038_02070: tRNA-Phe [K14231]
HMPREF1038_01882: tRNA-Pro [K14232]
HMPREF1038_01992: tRNA-Pro [K14232]
HMPREF1038_01879: tRNA-Ser [K14233]
HMPREF1038_01874: tRNA-Ser [K14233]
HMPREF1038_00887: tRNA-Ser [K14233]
HMPREF1038_02072: tRNA-Ser [K14233]
HMPREF1038_01172: tRNA-Thr [K14234]
HMPREF1038_01886: tRNA-Thr [K14234]
HMPREF1038_01996: tRNA-Thr [K14234]
HMPREF1038_02068: tRNA-Trp [K14235]
HMPREF1038_00873: tRNA-Tyr [K14236]
HMPREF1038_02069: tRNA-Tyr [K14236]
HMPREF1038_01890: tRNA-Val [K14237]
HMPREF1038_02075: tRNA-Val [K14237]
HMPREF1038_02000: tRNA-Val [K14237]
